output (mishakula-group/BioEMMA_article): quinate degradation I
Organism: an organism or community that the file does not name
4 reactions and 2 genes.

- Quinate + Pyrroloquinoline-quinone -> 5-Dehydroquinate + PQQH2 in the cytosol. Quinate:pyrroloquinoline-quinone 3-oxidoreductase (EC 1.1.5.8), encoded by BJKHBEAE_01615.
- 5-Dehydroquinate -> H2O + 3-Dehydroshikimate in the cytosol. 3-Dehydroquinate hydro-lyase (EC 4.2.1.10), encoded by BJKHBEAE_00296.
- Pyrroloquinoline-quinone + Shikimate -> PQQH2 + 3-Dehydroshikimate in the cytosol. Shikimate:pyrroloquinoline-quinone 3-oxidoreductase (EC 1.1.5.8), encoded by BJKHBEAE_01615.
- Quinate + C15602 -> 5-Dehydroquinate + Reduced quinone in the cytosol. quinate:quinone 3-oxidoreductase (EC 1.1.5.8), encoded by BJKHBEAE_01615.